# Cardiolipin Biosynthesis CL(20:5(5Z,8Z,11Z,14Z,17Z)/20:2(11Z,14Z)/22:5(4Z,7Z,10Z,13Z,16Z)/20:2(11Z,14Z)) (SMP0713478)

Organism: Rattus norvegicus
Category: Metabolite Pathway / Metabolic

## Summary
Cardiolipin (CL) is an important component of the inner mitochondrial membrane where it constitutes about 20% of the total lipid composition. It is essential for the optimal function of numerous enzymes that are involved in mitochondrial energy metabolism (Wikipedia). Cardiolipin biosynthesis occurs mainly in the mitochondria, but there also exists an alternative synthesis route for CDP-diacylglycerol that takes place in the endoplasmic reticulum. This second route may supplement this pathway. All membrane-localized enzymes are coloured dark green in the image. First, dihydroxyacetone phosphate (or glycerone phosphate) from glycolysis is used by the cytosolic enzyme glycerol-3-phosphate dehydrogenase [NAD(+)] to synthesize sn-glycerol 3-phosphate. Second, the mitochondrial outer membrane enzyme glycerol-3-phosphate acyltransferase esterifies an acyl-group to the sn-1 position of sn-glycerol 3-phosphate to form 1-acyl-sn-glycerol 3-phosphate (lysophosphatidic acid or LPA). Third, the enzyme 1-acyl-sn-glycerol-3-phosphate acyltransferase converts LPA into phosphatidic acid (PA or 1,2-diacyl-sn-glycerol 3-phosphate) by esterifying an acyl-group to the sn-2 position of the glycerol backbone. PA is then transferred to the inner mitochondrial membrane to continue cardiolipin synthesis. Fourth, magnesium-dependent phosphatidate cytidylyltransferase catalyzes the conversion of PA into CDP-diacylglycerol. Fifth, CDP-diacylglycerol--glycerol-3-phosphate 3-phosphatidyltransferase synthesizes phosphatidylglycerophosphate (PGP). Sixth, phosphatidylglycerophosphatase and protein-tyrosine phosphatase dephosphorylates PGP to form phosphatidylglycerol (PG). Last, cardiolipin synthase catalyzes the synthesis of cardiolipin by transferring a phosphatidyl group from a second CDP-diacylglycerol to PG. It requires a divalent metal cation cofactor.

## References
PMID 15057822, PMID 22673903, PMID 15489334, PMID 15632090